One subsystem of athaliana (AuReMe/aureme_docker), a genome-scale metabolic model of an organism or community that the file does not name: 11 reactions and 115 genes.

1. omega-3 fatty acid desaturase, chloroplast (FAD7) (FADD), EC 1.14.99.-
   Oxygen_c + 2 6-Hydroxynicotinate -> 2 2,5-Dihydroxypyridine + 2 CO2_c  (cytosol)
   Genes: Q07356_AT4G14210 or F4JUN0_AT4G14210 or Q93ZB4_AT4G14210

2. L-aspartate oxidase family, EC 1.4.3.16
   L-Aspartate_c + Oxygen_c -> Iminoaspartate + H2O2  (cytosol)
   Genes: Q94AY1_AT5G14760 or Q93Y13_AT5G14760

3. QS (QUINOLINATE SYNTHASE), quinolinate synthetase A
   Iminoaspartate + Glycerone phosphate_c -> Pyridine-2,3-dicarboxylate + 2 H2O_c + Orthophosphate_c  (cytosol)
   Genes: Q9FGS4_AT5G50210

4. carbon-nitrogen hydrolase family protein, EC 6.3.5.1
   ATP_c + Deamino-NAD+ + L-Glutamine_c + H2O_c -> AMP_c + Pyrophosphate_c + NAD+ + L-Glutamate_c  (cytosol)
   Genes: Q9C723_AT1G55090

5. nicotinate phosphoribosyltransferase family protein , NAPRTase family protein, EC 2.4.2.11
   Nicotinate D-ribonucleotide + Pyrophosphate_c <-> Nicotinate + 5-Phospho-alpha-D-ribose 1-diphosphate  (cytosol)
   Genes: Q84WV8_AT2G23420

6. quinolinate phosphoribosyl transferase family protein, EC 2.4.2.19
   Pyridine-2,3-dicarboxylate + 5-Phospho-alpha-D-ribose 1-diphosphate -> Nicotinate D-ribonucleotide + Pyrophosphate_c + CO2_c  (cytosol)
   Genes: Q9ZU32_AT2G01350 or A8MS71_AT2G01350 or F4INA0_AT2G01350 or A8MRX1_AT2G01350 or Q56WI8_AT2G01350

7. acid phosphatase survival protein SurE, putative, EC 3.1.3.5
   Nicotinate D-ribonucleotide + H2O_c <-> Nicotinate D-ribonucleoside + Orthophosphate_c  (cytosol)
   Genes: Q84MD7_AT1G72880 or C0Z363_AT1G72880 or Q8LAM2_AT4G14930 or O23348_AT4G14930 or Q56WK2_AT4G14930

8. protein kinase (ADK1), EC 2.7.1.-
   Nicotinate D-ribonucleoside + ATP_c -> Nicotinate D-ribonucleotide + ADP_c  (cytosol)
   Genes: Q5XF24_AT1G04440 or Q84WN7_AT1G04440 or O49839_AT1G14370 or Q8LG64_AT1G20930 or Q9FYK0_AT1G24650 or Q9SGP2_AT1G28440 or Q93VD3_AT1G30270 or Q39016_AT1G35670 or Q56X29_AT1G35670 or Q9FVS6_AT1G57870 or F4I9N7_AT1G57870 or P43298_AT1G66150 or Q9SSF8_AT1G74740 or Q9SYQ8_AT1G75820 or C0LGJ2_AT1G75820 or Q8LF80_AT1G76540 or Q84M93_AT2G01450 or Q0WRN5_AT2G01450 or Q0WMP4_AT2G01450 or Q38872_AT2G17290 or Q39010_AT2G30980 or Q9ZV15_AT2G38910 or Q38983_AT2G38910 or Q9SG12_AT3G49370 or Q39192_AT3G50500 or F4J0N1_AT3G50500 or Q9SCS2_AT3G50530 or Q8W4I7_AT3G51850 or Q94AX8_AT3G53030 or F4J982_AT3G53030 or Q9FYB3_AT3G53030 or Q8H186_AT3G55450 or F4IWV6_AT3G55450 or Q9LET1_AT3G56760 or Q6NLQ6_AT3G57530 or Q9LX29_AT3G59420 or Q96287_AT4G00720 or Q0WWY4_AT4G00720 or Q9ZSA3_AT4G04710 or Q9ZSA2_AT4G04720 or Q9M101_AT4G04740 or F4JGW8_AT4G04740 or F4JID0_AT4G08800 or Q9LDY6_AT4G08800 or Q1PEB0_AT4G08800 or Q38869_AT4G09570 or Q39050_AT4G14340 or O23606_AT4G17660 or F4JPX3_AT4G17660 or Q39011_AT4G18710 or B9DHY9_AT4G18710 or C0Z326_AT4G18710 or F4JRM5_AT4G18710 or Q42479_AT4G23650 or Q8LPJ1_AT4G28540 or O65463_AT4G28540 or Q8LFV8_AT4G28540 or Q56YK2_AT4G28860 or Q8LPI7_AT4G28860 or Q67Y90_AT4G28860 or Q9SVV3_AT4G28860 or Q93Z18_AT4G28880 or Q9SVV5_AT4G28880 or Q940H6_AT4G33950 or B3H6F9_AT4G33950 or P27450_AT4G35600 or F4JN38_AT4G35600 or O23236_AT4G36450 or Q0IGG6_AT4G36450 or Q9SZM3_AT4G38230 or F4JTL3_AT4G38230 or Q9SMQ4_AT4G40010 or Q06850_AT5G04870 or Q9FMP5_AT5G12180 or Q3E9C0_AT5G19360 or Q9FE52_AT5G22840 or Q0WRI9_AT5G22840 or Q84WL3_AT5G22840 or Q0WRU5_AT5G22850 or Q66GQ8_AT5G22850 or Q42396_AT5G23580 or B9DFY2_AT5G25930 or Q9XGZ2_AT5G25930 or P43288_AT5G26751 or Q9FLZ3_AT5G39440 or Q9LSX4_AT5G43320 or Q39052_AT5G43320 or Q9LTC0_AT5G47070 or Q9FFP9_AT5G63650 or C0Z2L2_AT5G63650 or Q39193_AT5G66880

9. acid phosphatase survival protein SurE, putative, EC 3.1.3.5
   Nicotinamide D-ribonucleotide + H2O_c -> N-Ribosylnicotinamide + Orthophosphate_c  (cytosol)
   Genes: Q84MD7_AT1G72880 or C0Z363_AT1G72880 or Q8LAM2_AT4G14930 or O23348_AT4G14930 or Q56WK2_AT4G14930

10. IAA-amino acid hydrolase 1 (ILR1), EC 3.5.1.-
   Maleamate + H2O_c -> Maleic acid + NH3_c  (cytosol)
   Genes: P54968_AT3G02875 or B9DHP5_AT3G02875 or Q94IB9_AT4G22330 or O49638_AT4G22330 or Q67YZ8_AT5G56650 or P54969_AT5G56650

11. NAD+ phosphohydrolase, EC 3.1.4.1, 3.6.1.9
   NAD+ + H2O_c -> AMP_c + Nicotinamide D-ribonucleotide  (cytosol)

Subsystem: Nicotinate and nicotinamide metabolism